Amino Sugar and Nucleotide Sugar Metabolism II (SMP0426854, PW466048)

Organism: Escherichia coli ED1a
Category: Metabolite Pathway / Metabolic
Propagated by homology from PW000887

Summary
The synthesis of amino sugars and nucleotide sugars starts with the phosphorylation of N-Acetylmuramic acid (MurNac) through its transport from the periplasmic space to the cytoplasm. Once in the cytoplasm, MurNac and water undergo a reversible reaction through a N-acetylmuramic acid 6-phosphate etherase, producing a D-lactic acid and N-Acetyl-D-Glucosamine 6-phosphate. This latter compound can also be introduced into the cytoplasm through a phosphorylating PTS permase in the inner membrane that allows for the transport of N-Acetyl-D-glucosamine from the periplasmic space. N-Acetyl-D-Glucosamine 6-phosphate can also be obtained from chitin dependent reactions. Chitin is hydrated through a bifunctional chitinase to produce chitobiose. This in turn gets hydrated by a beta-hexosaminidase to produce N-acetyl-D-glucosamine. The latter undergoes an atp dependent phosphorylation leading to the production of N-Acetyl-D-Glucosamine 6-phosphate. N-Acetyl-D-Glucosamine 6-phosphate is then be deacetylated in order to produce Glucosamine 6-phosphate through a N-acetylglucosamine-6-phosphate deacetylase. This compound can either be isomerized or deaminated into Beta-D-fructofuranose 6-phosphate through a glucosamine-fructose-6-phosphate aminotransferase and a glucosamine-6-phosphate deaminase respectively. Glucosamine 6-phosphate undergoes a reversible reaction to glucosamine 1 phosphate through a phosphoglucosamine mutase. This compound is then acetylated through a bifunctional protein glmU to produce a N-Acetyl glucosamine 1-phosphate. N-Acetyl glucosamine 1-phosphate enters the nucleotide sugar synthesis by reacting with UTP and hydrogen ion through a bifunctional protein glmU releasing pyrophosphate and a Uridine diphosphate-N-acetylglucosamine.This compound can either be isomerized into a UDP-N-acetyl-D-mannosamine or undergo a reaction with phosphoenolpyruvic acid through UDP-N-acetylglucosamine 1-carboxyvinyltransferase releasing a phosphate and a UDP-N-Acetyl-alpha-D-glucosamine-enolpyruvate. UDP-N-acetyl-D-mannosamine undergoes a NAD dependent dehydrogenation through a UDP-N-acetyl-D-mannosamine dehydrogenase, releasing NADH, a hydrogen ion and a UDP-N-Acetyl-alpha-D-mannosaminuronate, This compound is then used in the production of enterobacterial common antigens. UDP-N-Acetyl-alpha-D-glucosamine-enolpyruvate is reduced through a NADPH dependent UDP-N-acetylenolpyruvoylglucosamine reductase, releasing a NADP and a UDP-N-acetyl-alpha-D-muramate. This compound is involved in the D-glutamine and D-glutamate metabolism.

References
PMID 1530890, PMID 14702039